C5-Branched dibasic acid metabolism - Escherichia coli O8 IAI1 (commensal)
KEGG pathway ecr00660
Organism: Escherichia coli O8 IAI1 (commensal) (Prokaryotes > Bacteria > Enterobacteria > Escherichia)
The steps and any description are KEGG's general ones. This genome's genes are matched to them by orthology.
Class: Metabolism > Carbohydrate metabolism

Isoleucine biosynthesis, pyruvate => 2-oxobutanoate (module M00535, partly present)
(1) Pyruvate => (R)-2-Methylmalate. Reaction R07399. No gene is listed for this step.
(2) (R)-2-Methylmalate <=> 2-Methylmaleate. (R)-2-Methylmalate <=> 2-Methylmaleate + H2O (R03896, EC 4.2.1.35). Catalysed by 3-isopropylmalate/(R)-2-methylmalate dehydratase large subunit: leuC (ECIAI1_0073); 3-isopropylmalate/(R)-2-methylmalate dehydratase small subunit: leuD (ECIAI1_0072).
(3) 2-Methylmaleate <=> D-erythro-3-Methylmalate. 2-Methylmaleate + H2O <=> D-erythro-3-Methylmalate (R03898, EC 4.2.1.35). Catalysed by 3-isopropylmalate/(R)-2-methylmalate dehydratase large subunit: leuC; 3-isopropylmalate/(R)-2-methylmalate dehydratase small subunit: leuD.
(4) D-erythro-3-Methylmalate <=> 2-Oxobutanoate. 2-Oxobutanoate + CO2 + NADH + H+ <=> D-erythro-3-Methylmalate + NAD+ (R00994, EC 1.1.1.85). Catalysed by 3-isopropylmalate dehydrogenase: leuB (ECIAI1_0074).

Further reactions
Pyruvate => (S)-2-Acetolactate. (S)-2-Acetolactate + CO2 <=> 2 Pyruvate (R00226, EC 2.2.1.6). Catalysed by acetolactate synthase I/II/III large subunit: ilvI (ECIAI1_0077), ilvG (ECIAI1_3955), ilvB (ECIAI1_3847); acetolactate synthase I/III small subunit: ilvH (ECIAI1_0078), ilvN (ECIAI1_3846); acetolactate synthase II small subunit: ilvM (ECIAI1_3956).
Itaconate <=> Itaconyl-CoA. ATP + Itaconate + CoA <=> ADP + Orthophosphate + Itaconyl-CoA (R02404, EC 6.2.1.5). Catalysed by succinyl-CoA synthetase alpha subunit: sucD (ECIAI1_0702); succinyl-CoA synthetase beta subunit: sucC (ECIAI1_0701).
